One subsystem of GCA_036503815.1 (dienerlab/2026_strain_course), a genome-scale metabolic model of an organism or community that the file does not name: 4 reactions and 9 genes.

1. 4-hydroxy-2-oxo-heptandioate succinate semialdehyde-lyase (pyruvate-forming), EC 4.1.2.52
   4-Hydroxy-2-ketopimelate ⇌ Pyruvate + 4-Oxobutanoate  (cytosol)
   Genes: AP027764_1_1548 or AP027764_1_639

2. Succinate-semialdehyde:NADP+ oxidoreductase, EC 1.2.1.79
   H2O + NADP + 4-Oxobutanoate → 2 H+ + NADPH + Succinate  (cytosol)
   Genes: AP027764_1_1132 or AP027764_1_131 or AP027764_1_2346 or AP027764_1_2454 or AP027764_1_2478 or AP027764_1_2542 or AP027764_1_3505

3. rxn01203, EC 4.1.2.52
   2,4-Dihydroxyhept-2-enedioate → Pyruvate + 4-Oxobutanoate  (cytosol)
   Genes: AP027764_1_1548 or AP027764_1_639

4. 5-carboxymethyl-2-hydroxymuconic-semialdehyde:NAD+ oxidoreductase, EC 1.2.1.60
   H2O + NAD + 5-Carboxymethyl-2-hydroxymuconic semialdehyde ⇌ 2 H+ + NADH + 5-Carboxymethyl-2-hydroxymuconate  (cytosol)
   Genes: AP027764_1_1132 or AP027764_1_131 or AP027764_1_2346 or AP027764_1_2454 or AP027764_1_2478 or AP027764_1_2542 or AP027764_1_3505

Genes: AP027764_1_1132, AP027764_1_131, AP027764_1_2346, AP027764_1_2454, AP027764_1_2478, AP027764_1_2542, AP027764_1_3505, AP027764_1_1548, AP027764_1_639

Subsystem: 4-hydroxyphenylacetate degradation